One subsystem of AGORA 1.03 Clostridium sp M62/1, a genome-scale metabolic model of Clostridium sp M62/1: 3 reactions and 4 genes.

1. Galactokinase
   ATP + D-Galactose → ADP + (2R,3R,4S,5R,6R)-3,4,5-trihydroxy-6-(hydroxymethyl)oxan-2-yl phosphate + H+  (cytosol)
   Genes: 411486.3.peg.866

2. Galactose-1-Phosphate Uridylyltransferase, EC 2.7.7.10, 2.7.7.64
   (2R,3R,4S,5R,6R)-3,4,5-trihydroxy-6-(hydroxymethyl)oxan-2-yl phosphate + H+ + UTP ⇌ Diphosphate + UDP-D-galactose(2-)  (cytosol)
   Genes: 411486.3.peg.2512

3. UDPglucose 4-Epimerase, EC 5.1.3.2
   UDPglucose ⇌ UDP-D-galactose(2-)  (cytosol)
   Genes: 411486.3.peg.320 or 411486.3.peg.3363

Subsystem: Galactose metabolism